EMBL GEMs Lactobacillus paracasei ATCC 334: genome-scale metabolic model of Lactobacillus paracasei ATCC 334
Built automatically with CarveMe from the RefSeq genome (Machado et al. 2018, PMID 30192979).

The model has 1275 reactions, 947 metabolites and 531 genes. Metabolites by compartment: cytosol 675, extracellular space 165, periplasm 107.
The model file names no subsystems; reactions are grouped by the subsystem or pathway that their identifiers have in BiGG, VMH, KEGG or MetaCyc, so a group may be only a fragment of its pathway.

Subsystems (reactions, genes):
- Exchange and demand reactions: 166, 0
- Cell Envelope Biosynthesis: 101, 30
- Transport: 92, 82
- Glycerophospholipid metabolism: 80, 10
- Cofactor and Prosthetic Group Biosynthesis: 77, 46
- Nucleotide Salvage Pathway: 75, 32
- Alternate Carbon Metabolism: 71, 61
- Transport, Inner Membrane: 68, 34
- Transport, Outer Membrane Porin: 40, 1
- Transport, extracellular: 40, 17
- Inorganic Ion Transport and Metabolism: 26, 12
- Purine and Pyrimidine Biosynthesis: 24, 24
- Methionine Metabolism: 22, 9
- Glycolysis / Gluconeogenesis: 21, 33
- Membrane Lipid Metabolism: 18, 5
- Tyrosine, Tryptophan, and Phenylalanine Metabolism: 18, 11
- Amino acids and related molecules: 14, 9
- Arginine and proline metabolism: 14, 10
- Nucleotides and nucleic acids: 13, 7
- Threonine and Lysine Metabolism: 12, 13
- Reactions with no subsystem: 12, 5
- Pentose phosphate pathway: 12, 12
- Oxidative Phosphorylation: 11, 9
- Folate Metabolism: 11, 6
- Cysteine Metabolism: 10, 7
- Carbohydrates and related molecules: 10, 8
- Histidine metabolism: 10, 11
- Pyruvate metabolism: 9, 10
- Membrane Metabolism: 9, 1
- Valine, leucine, and isoleucine metabolism: 8, 3
- Transport, Outer Membrane: 6, 1
- 4 hydroxyphenylacetate catabolism: 6, 1
- Starch and sucrose metabolism: 6, 6
- Sterol Biosynthesis: 6, 3
- Valine, leucine and isoleucine degradation: 6, 5
- Alanine and Aspartate Metabolism: 5, 7
- Citric Acid Cycle: 5, 6
- Glycine and Serine Metabolism: 5, 5
- PHAs Metabolism: 4, 0
- Galactose metabolism: 4, 5
- Butanoate metabolism: 4, 4
- Methylglyoxal Metabolism: 4, 6
- ATP-driven transport: 4, 9
- Central Metabolism: 4, 4
- Vitamins and Cofactor Biosynthesis: 4, 2
- Anaplerotic Reactions: 4, 5
- NAD Metabolism: 4, 2
- Lipopolysaccharide Biosynthesis / Recycling: 4, 0
- Lipids: 3, 0
- Nucleotide Metabolism: 3, 3
- Murein Recycling: 3, 0
- Amino Acid Metabolism: 3, 2
- Purine metabolism: 3, 2
- Sulfur metabolism: 3, 0
- Membrane bioenergetics: 3, 4
- Folate biosynthesis: 3, 0
- Polyprenyl Metabolism: 3, 1
- Pyrimidine metabolism: 3, 2
- Murein Biosynthesis: 3, 4
- Glycerolipid metabolism: 2, 3
- Aromatic Compound degradation: 2, 0
- Secondary transporters: 2, 0
- Fatty Acid Metabolism: 2, 0
- Phosphate and sulfur: 2, 1
- Glutamate metabolism: 2, 4
- Glucan Metabolism: 2, 1
- Glyoxylate Metabolism: 2, 1
- Putative Transporters: 2, 1
- Biomass and maintenance functions: 2, 3
- TCA cycle: 2, 3
- Gluconeogenesis: 2, 1
- Respiration: 2, 2
- Pentose and glucuronate interconversions: 2, 1
- Benzoate degradation: 1, 1
- Tyrosine metabolism: 1, 0
- Carbohydrate Metabolism: 1, 1
- Pyruvate Met: 1, 1
- Nucleotides: 1, 1
- Purine metabolism (De novo): 1, 2
- Alanine, aspartate and glutamate metabolism: 1, 1
- Cellulose Metabolism: 1, 0
- Alternate Carbon and Nitrogen source, Amines and Polyamines Metabolism: 1, 0
- Phenylacetyl-CoA pathway: 1, 0
- Tetrahydrobiopterin: 1, 1
- Aromatic Compounds Degradation, B Ketoadipate pathway: 1, 0
- Fatty acid activation: 1, 1
- Fatty acid synthesis: 1, 0
- Fructose and mannose metabolism: 1, 2
- Energy Metabolism: 1, 0
- Glycolysis: 1, 0
- Glycine, serine and threonine metabolism: 1, 0
- One carbon pool by folate: 1, 0
- Glyoxylate and dicarboxylate metabolism: 1, 1
- Calvin cycle/Pentose phosphate pathway: 1, 1
- Glutathione metabolism: 1, 1
- Glycine, serine, alanine, and threonine metabolism: 1, 1
- Laminarine Metabolism: 1, 1
- Inositol phosphate metabolism: 1, 0
- Nicotinate and nicotinamide metabolism: 1, 2
- Nitrogen metabolism: 1, 0
- Phenylalanine metabolism: 1, 0
- Homogentisate Pathway: 1, 0
- Propanoate metabolism: 1, 0
- Raffinose Metabolism: 1, 1
- Oxidoreduction of electron transfer metabolites: 1, 0
- Lipopolysaccharide biosynthesis: 1, 1
- Thiamine metabolism: 1, 1
- Tryptophan metabolism: 1, 2

Biomass reaction Biomass reaction: 0.000215957 10-Formyltetrahydrofolate + 0.497466 L-Alanine + 0.000215957 S-Adenosyl-L-methionine + 0.286451 L-Arginine + 0.233442 L-Asparagine + 0.233442 L-Aspartate + 52.4155 ATP + 0.00504062 Calcium + 0.00504062 Chloride + 0.000557809 Coenzyme A + 9.68419e-05 Co2+ + 0.129292 CTP + 0.000686609 Cu2+ + 0.0886878 L-Cysteine + 0.0253397 DATP + 0.0261638 DCTP + 0.0261638 DGTP + 0.0253397 DTTP + 0.000215957 Flavin adenine dinucleotide oxidized + 0.00650293 Fe2+ + 0.00756142 Fe3+ + 0.254849 L-Glutamine + 0.254849 L-Glutamate + 0.59329 Glycine + 0.208303 GTP + 47.0666 H2O + 0.0917461 L-Histidine + 0.281354 L-Isoleucine + 0.189029 Potassium + 0.436303 L-Leucine + 0.332324 L-Lysine + 0.148832 L-Methionine + 0.00840103 Magnesium + 0.000215957 5,10-Methylenetetrahydrofolate + 0.000669178 Mn2+ + 9.68419e-05 Menaquinol 8 + 0.00177318 Nicotinamide adenine dinucleotide + 0.000432883 Nicotinamide adenine dinucleotide phosphate + 0.179414 L-Phenylalanine + 0.214074 L-Proline + 0.000215957 Pyridoxal 5'-phosphate + 0.000215957 Riboflavin + 0.208977 L-Serine + 0.004201 Sulfate + 0.000215957 5,6,7,8-Tetrahydrofolate + 0.000215957 Thiamine diphosphate + 0.245675 L-Threonine + 0.0550478 L-Tryptophan + 0.133541 L-Tyrosine + 0.0968419 Undecaprenyl-diphospho-N-acetylmuramoyl-(N-acetylglucosamine)-L-ala-D-glu-meso-2,6-diaminopimeloyl-D-ala-D-ala + 0.139553 UTP + 0.409798 L-Valine + 0.000330231 Zinc => 52.2462 ADP + 52.2462 H+ + 52.242 Phosphate + 0.749462 Diphosphate